A KEGG organism pathway
Organism: Limnohabitans sp. 63ED37-2 (Prokaryotes > Bacteria > Betaproteobacteria > Limnohabitans)
The steps and any description are KEGG's general ones. This genome's genes are matched to them by orthology.

Reaction sequence 1:
1. ADP => dADP. dADP + Thioredoxin disulfide + H2O <=> Thioredoxin + ADP (R02017, EC 1.17.4.1). Catalysed by ribonucleoside-diphosphate reductase alpha chain: nrdA (L63ED372_02480); ribonucleoside-diphosphate reductase beta chain: nrdB (L63ED372_02481).
2. dADP <=> dATP. ATP + dADP <=> ADP + dATP (R01137, EC 2.7.4.6). Catalysed by nucleoside-diphosphate kinase: ndk (L63ED372_01251).
3. New starting compound: GDP => dGDP. dGDP + Thioredoxin disulfide + H2O <=> GDP + Thioredoxin (R02019, EC 1.17.4.1). Catalysed by ribonucleoside-diphosphate reductase alpha chain: nrdA; ribonucleoside-diphosphate reductase beta chain: nrdB.
4. dGDP <=> dGTP. ATP + dGDP <=> ADP + dGTP (R01857, EC 2.7.4.6). Catalysed by nucleoside-diphosphate kinase: ndk.
5. New starting compound: CDP => dCDP. dCDP + Thioredoxin disulfide + H2O <=> Thioredoxin + CDP (R02024, EC 1.17.4.1). Catalysed by ribonucleoside-diphosphate reductase alpha chain: nrdA; ribonucleoside-diphosphate reductase beta chain: nrdB.
6. dCDP <=> dCTP. ATP + dCDP <=> ADP + dCTP (R02326, EC 2.7.4.6). Catalysed by nucleoside-diphosphate kinase: ndk.
7. New starting compound: UDP <=> dUDP. dUDP + Thioredoxin disulfide + H2O <=> Thioredoxin + UDP (R02018, EC 1.17.4.1). Catalysed by ribonucleoside-diphosphate reductase alpha chain: nrdA; ribonucleoside-diphosphate reductase beta chain: nrdB.
8. dUDP <=> dUTP. ATP + dUDP <=> ADP + dUTP (R02331, EC 2.7.4.6). Catalysed by nucleoside-diphosphate kinase: ndk.

Reaction sequence 2:
1. UDP <=> dUDP. Reaction R02018 (nrdA, nrdB), as in step 7 of reaction sequence 1.
2. dUDP <=> dUTP. Reaction R02331 (ndk), as in step 8 of reaction sequence 1.
3. dUTP => dUMP. dUTP + H2O <=> dUMP + Diphosphate (R02100, EC 3.6.1.23). Catalysed by dUTP diphosphatase: dut (L63ED372_01449).
4. dUMP => dTMP. dUMP + 5,10-Methylenetetrahydrofolate <=> Dihydrofolate + dTMP (R02101, EC 2.1.1.45). Catalysed by thymidylate synthase: thyA (L63ED372_01426).
5. dTMP => dTDP. ATP + dTMP <=> ADP + dTDP (R02094, EC 2.7.4.9). Catalysed by dTMP kinase: tmk (L63ED372_01369).
6. dTDP <=> dTTP. ATP + dTDP <=> ADP + dTTP (R02093, EC 2.7.4.6). Catalysed by nucleoside-diphosphate kinase: ndk.

Reaction sequence 3:
1. IMP => Xanthosine 5'-phosphate. IMP + NAD+ + H2O <=> Xanthosine 5'-phosphate + NADH + H+ (R01130, EC 1.1.1.205). Catalysed by IMP dehydrogenase: guaB (L63ED372_01360).
2. Xanthosine 5'-phosphate => GMP. ATP + Xanthosine 5'-phosphate + Ammonia <=> AMP + Diphosphate + GMP (R01230, EC 6.3.5.2). Catalysed by GMP synthase (glutamine-hydrolysing): guaA_2 (L63ED372_01361). Alternatively: ATP + Xanthosine 5'-phosphate + L-Glutamine + H2O <=> AMP + Diphosphate + GMP + L-Glutamate (R01231, EC 6.3.5.2). Catalysed by GMP synthase (glutamine-hydrolysing): guaA_2.
3. GMP <=> GDP. ATP + GMP <=> ADP + GDP (R00332, EC 2.7.4.8). Catalysed by guanylate kinase: gmk (L63ED372_00408).
4. GDP <=> GTP. ATP + GDP <=> ADP + GTP (R00330, EC 2.7.4.6). Catalysed by nucleoside-diphosphate kinase: ndk.

Reaction sequence 4:
1. UMP <=> UDP. ATP + UMP <=> ADP + UDP (R00158, EC 2.7.4.22). Catalysed by uridylate kinase: pyrH (L63ED372_01555).
2. UDP <=> UTP. ATP + UDP <=> ADP + UTP (R00156, EC 2.7.4.6). Catalysed by nucleoside-diphosphate kinase: ndk.
3. UTP => CTP. ATP + UTP + Ammonia <=> ADP + Orthophosphate + CTP (R00571, EC 6.3.4.2). Catalysed by CTP synthase: pyrG (L63ED372_01451). Alternatively: ATP + UTP + L-Glutamine + H2O <=> ADP + Orthophosphate + CTP + L-Glutamate (R00573, EC 6.3.4.2). Catalysed by CTP synthase: pyrG.
4. CTP <=> CDP. ATP + CDP <=> ADP + CTP (R00570, EC 2.7.4.6). Catalysed by nucleoside-diphosphate kinase: ndk.

Reaction sequence 5 (genes listed for only part of it):
1. AMP => IMP. Reaction R00181. No gene is listed for this step.
2. IMP => Inosine. IMP + H2O <=> Inosine + Orthophosphate (R01126, EC 3.1.3.5). Catalysed by 5'-nucleotidase: L63ED372_00251; 5'/3'-nucleotidase: surE (L63ED372_01628); 5'-nucleotidase / UDP-sugar diphosphatase: yfkN_2 (L63ED372_02105).
3. From the substrate of step 1: AMP => Adenosine. AMP + H2O <=> Adenosine + Orthophosphate (R00183, EC 3.1.3.5). Catalysed by 5'-nucleotidase: L63ED372_00251; 5'/3'-nucleotidase: surE; 5'-nucleotidase / UDP-sugar diphosphatase: yfkN_2.
4. Adenosine => Inosine. Adenosine + H2O <=> Inosine + Ammonia (R01560, EC 3.5.4.4). Catalysed by purine-nucleoside/S-methyl-5'-thioadenosine phosphorylase / adenosine deaminase: yfiH (L63ED372_01996).
5. Inosine <=> Hypoxanthine. Inosine + Orthophosphate <=> Hypoxanthine + alpha-D-Ribose 1-phosphate (R01863, EC 2.4.2.1). Catalysed by purine-nucleoside/S-methyl-5'-thioadenosine phosphorylase / adenosine deaminase: yfiH; purine/pyrimidine-nucleoside phosphorylase: L63ED372_00758.
6. Hypoxanthine => Xanthine. Hypoxanthine + NAD+ + H2O <=> Xanthine + NADH + H+ (R01768, EC 1.17.1.4). Catalysed by xanthine dehydrogenase small subunit: coxS (L63ED372_00448), kdhB (L63ED372_00477); xanthine dehydrogenase large subunit: xdhA_1 (L63ED372_00449), xdhA_2 (L63ED372_00476).
7. Xanthine => Urate. Xanthine + NAD+ + H2O <=> Urate + NADH + H+ (R02103, EC 1.17.1.4). Catalysed by xanthine dehydrogenase small subunit: coxS, kdhB; xanthine dehydrogenase large subunit: xdhA_1, xdhA_2.

Reaction sequence 6:
1. IMP => N6-(1,2-Dicarboxyethyl)-AMP. GTP + IMP + L-Aspartate <=> GDP + Orthophosphate + N6-(1,2-Dicarboxyethyl)-AMP (R01135, EC 6.3.4.4). Catalysed by adenylosuccinate synthase: purA (L63ED372_01265).
2. N6-(1,2-Dicarboxyethyl)-AMP => AMP. N6-(1,2-Dicarboxyethyl)-AMP <=> Fumarate + AMP (R01083, EC 4.3.2.2). Catalysed by adenylosuccinate lyase: purB (L63ED372_03041).
3. AMP <=> ADP. ATP + AMP <=> 2 ADP (R00127, EC 2.7.4.3). Catalysed by adenylate kinase: adk (L63ED372_01664).
4. ADP <=> ATP. ATP + NDP <=> ADP + Nucleoside triphosphate (R00331, EC 2.7.4.6). Catalysed by nucleoside-diphosphate kinase: ndk.

Reaction sequence 7:
1. GMP => Guanosine. GMP + H2O <=> Guanosine + Orthophosphate (R01227, EC 3.1.3.5). Catalysed by 5'-nucleotidase: L63ED372_00251; 5'/3'-nucleotidase: surE; 5'-nucleotidase / UDP-sugar diphosphatase: yfkN_2.
2. Guanosine <=> Guanine. Guanosine + Orthophosphate <=> Guanine + alpha-D-Ribose 1-phosphate (R02147, EC 2.4.2.1). Catalysed by purine-nucleoside/S-methyl-5'-thioadenosine phosphorylase / adenosine deaminase: yfiH; purine/pyrimidine-nucleoside phosphorylase: L63ED372_00758.
3. Guanine => Xanthine. Guanine + H2O <=> Xanthine + Ammonia (R01676, EC 3.5.4.3). Catalysed by guanine deaminase: guaD (L63ED372_00475).
4. Xanthine => Urate. Reaction R02103 (coxS, kdhB, xdhA_1, xdhA_2), as in step 7 of reaction sequence 5.

Further reactions:
- AMP => Adenine. AMP + H2O <=> Adenine + D-Ribose 5-phosphate (R00182, EC 3.2.2.4). Catalysed by AMP nucleosidase: amn (L63ED372_00084).
- Adenine <=> AMP. AMP + Diphosphate <=> Adenine + 5-Phospho-alpha-D-ribose 1-diphosphate (R00190, EC 2.4.2.7). Catalysed by adenine phosphoribosyltransferase: apt (L63ED372_02687).
- Adenine => Hypoxanthine. Adenine + H2O <=> Hypoxanthine + Ammonia (R01244, EC 3.5.4.2). Catalysed by adenine deaminase: L63ED372_00486.
- GMP => IMP. IMP + Ammonia + NADP+ <=> GMP + NADPH + H+ (R01134, EC 1.7.1.7). Catalysed by GMP reductase: guaC (L63ED372_00706).
- dGTP => Deoxyguanosine. dGTP + H2O <=> Deoxyguanosine + Triphosphate (R01856, EC 3.1.5.1). Catalysed by dGTPase: dgt (L63ED372_02614).
- dGMP => Deoxyguanosine. dGMP + H2O <=> Deoxyguanosine + Orthophosphate (R01968, EC 3.1.3.5). Catalysed by 5'-nucleotidase: L63ED372_00251; 5'/3'-nucleotidase: surE; 5'-nucleotidase / UDP-sugar diphosphatase: yfkN_2.
- dGMP <=> dGDP. ATP + dGMP <=> ADP + dGDP (R02090, EC 2.7.4.8). Catalysed by guanylate kinase: gmk.
- Uracil => UMP. UMP + Diphosphate <=> Uracil + 5-Phospho-alpha-D-ribose 1-diphosphate (R00966, EC 2.4.2.9). Catalysed by pyrimidine operon attenuation protein / uracil phosphoribosyltransferase: pyrR (L63ED372_02192).
- UMP => Uridine. UMP + H2O <=> Uridine + Orthophosphate (R00963, EC 3.1.3.5). Catalysed by 5'-nucleotidase: L63ED372_00251; 5'/3'-nucleotidase: surE; 5'-nucleotidase / UDP-sugar diphosphatase: yfkN_2.
- Uridine <=> Uracil. Uridine + Orthophosphate <=> Uracil + alpha-D-Ribose 1-phosphate (R01876, EC 2.4.2.2). Catalysed by purine/pyrimidine-nucleoside phosphorylase: L63ED372_00758.
- CMP => Cytidine. CMP + H2O <=> Cytidine + Orthophosphate (R00511, EC 3.1.3.5). Catalysed by 5'-nucleotidase: L63ED372_00251; 5'/3'-nucleotidase: surE; 5'-nucleotidase / UDP-sugar diphosphatase: yfkN_2.
- Cytidine <=> Cytosine. Cytidine + Orthophosphate <=> Cytosine + alpha-D-Ribose 1-phosphate (R02296, EC 2.4.2.2). Catalysed by purine/pyrimidine-nucleoside phosphorylase: L63ED372_00758.
- dUMP => dUDP. ATP + dUMP <=> ADP + dUDP (R02098, EC 2.7.4.9). Catalysed by dTMP kinase: tmk.
- dUMP => Deoxyuridine. dUMP + H2O <=> Deoxyuridine + Orthophosphate (R02102, EC 3.1.3.5). Catalysed by 5'-nucleotidase: L63ED372_00251; 5'/3'-nucleotidase: surE; 5'-nucleotidase / UDP-sugar diphosphatase: yfkN_2.
- dCMP => Deoxycytidine. dCMP + H2O <=> Deoxycytidine + Orthophosphate (R01664, EC 3.1.3.5). Catalysed by 5'-nucleotidase: L63ED372_00251; 5'/3'-nucleotidase: surE; 5'-nucleotidase / UDP-sugar diphosphatase: yfkN_2.
- dCTP => dUTP. dCTP + H2O <=> dUTP + Ammonia (R02325, EC 3.5.4.13). Catalysed by dCTP deaminase: dcd (L63ED372_00491).
- dTMP => Thymidine. dTMP + H2O <=> Thymidine + Orthophosphate (R01569, EC 3.1.3.5). Catalysed by 5'-nucleotidase: L63ED372_00251; 5'/3'-nucleotidase: surE; 5'-nucleotidase / UDP-sugar diphosphatase: yfkN_2.
- Thymidine <=> Thymine. Thymidine + Orthophosphate <=> Thymine + 2-Deoxy-D-ribose 1-phosphate (R01570, EC 2.4.2.2). Catalysed by purine/pyrimidine-nucleoside phosphorylase: L63ED372_00758.
- dTTP => dTMP. dTTP + H2O <=> dTMP + Diphosphate (R11323, EC 3.6.1.-). Catalysed by nucleoside triphosphate pyrophosphatase: yhdE (L63ED372_01492).
- Adenosine <=> Adenine. Adenosine + Orthophosphate <=> Adenine + alpha-D-Ribose 1-phosphate (R01561, EC 2.4.2.1). Catalysed by purine-nucleoside/S-methyl-5'-thioadenosine phosphorylase / adenosine deaminase: yfiH; purine/pyrimidine-nucleoside phosphorylase: L63ED372_00758.
- Xanthosine 5'-phosphate => Xanthosine. Xanthosine 5'-phosphate + H2O <=> Xanthosine + Orthophosphate (R02719, EC 3.1.3.5). Catalysed by 5'-nucleotidase: L63ED372_00251; 5'/3'-nucleotidase: surE; 5'-nucleotidase / UDP-sugar diphosphatase: yfkN_2.
- Xanthosine <=> Xanthine. Xanthosine + Orthophosphate <=> Xanthine + alpha-D-Ribose 1-phosphate (R02297, EC 2.4.2.1). Catalysed by purine/pyrimidine-nucleoside phosphorylase: L63ED372_00758.
- UTP => UMP. UTP + H2O <=> UMP + Diphosphate (R00662, EC 3.6.1.-). Catalysed by nucleoside triphosphate pyrophosphatase: yhdE.
- CTP => CMP. CTP + H2O <=> CMP + Diphosphate (R00515, EC 3.6.1.-). Catalysed by nucleoside triphosphate pyrophosphatase: yhdE.
- XTP => Xanthosine 5'-phosphate. XTP + H2O <=> Xanthosine 5'-phosphate + Diphosphate (R02720, EC 3.6.1.66). Catalysed by XTP/dITP diphosphohydrolase: rdgB (L63ED372_00411).
- dIDP <=> dITP. ATP + dIDP <=> ADP + dITP (R03530, EC 2.7.4.6). Catalysed by nucleoside-diphosphate kinase: ndk.
- dITP => 2'-Deoxyinosine 5'-phosphate. dITP + H2O <=> 2'-Deoxyinosine 5'-phosphate + Diphosphate (R03531, EC 3.6.1.66). Catalysed by XTP/dITP diphosphohydrolase: rdgB.
- 2'-Deoxyinosine 5'-phosphate => Deoxyinosine. 2'-Deoxyinosine 5'-phosphate + H2O <=> Deoxyinosine + Orthophosphate (R12958, EC 3.1.3.5). Catalysed by 5'-nucleotidase: L63ED372_00251; 5'/3'-nucleotidase: surE; 5'-nucleotidase / UDP-sugar diphosphatase: yfkN_2.
- IDP <=> ITP. ATP + IDP <=> ADP + ITP (R00722, EC 2.7.4.6). Catalysed by nucleoside-diphosphate kinase: ndk.
- dAMP <=> dADP. ATP + dAMP <=> ADP + dADP (R01547, EC 2.7.4.3). Catalysed by adenylate kinase: adk.
- dAMP => Deoxyadenosine. dAMP + H2O <=> Deoxyadenosine + Orthophosphate (R02088, EC 3.1.3.5). Catalysed by 5'-nucleotidase: L63ED372_00251; 5'/3'-nucleotidase: surE; 5'-nucleotidase / UDP-sugar diphosphatase: yfkN_2.

Name of this pathway: Nucleotide metabolism - Limnohabitans sp. 63ED37-2
KEGG pathway lih01232
Class: Pathway map

Modules complete in this genome:
- Adenine ribonucleotide biosynthesis, IMP => ADP,ATP (M00049)
- Guanine ribonucleotide biosynthesis, IMP => GDP,GTP (M00050)
- Pyrimidine ribonucleotide biosynthesis, UMP => UDP/UTP,CDP/CTP (M00052)
- Deoxyribonucleotide biosynthesis, ADP/GDP/CDP/UDP => dATP/dGTP/dCTP/dUTP (M00053)
- Pyrimidine deoxyribonucleotide biosynthesis, UDP => dTTP (M00938)
- Guanine ribonucleotide degradation, GMP => Urate (M00959)
- Adenine ribonucleotide degradation, AMP => Urate (M00958)
